One subsystem of AGORA 1.03 Campylobacter curvus 525.92, a genome-scale metabolic model of Campylobacter curvus 525.92: 111 reactions and 95 genes.

- ATP + H2O → ADP + H+ + phosphate in the cytosol. Demand for ATP, Cytosolic, no gene assigned.
- → DNA replication in the cytosol. DNA replication, encoded by 360105.10.peg.1536 and 360105.10.peg.3 and 360105.10.peg.2041 and 360105.10.peg.600 and (360105.10.peg.1922 or 360105.10.peg.737) and 360105.10.peg.1776 and 360105.10.peg.1 and 360105.10.peg.1346 and 360105.10.peg.2 and 360105.10.peg.1265 and 360105.10.peg.758.
- → Protein biosynthesis in the cytosol. Protein biosynthesis, encoded by 360105.10.peg.520 and 360105.10.peg.1950 and 360105.10.peg.1949 and 360105.10.peg.1954 and 360105.10.peg.1964 and 360105.10.peg.736 and 360105.10.peg.959 and 360105.10.peg.1952 and 360105.10.peg.1962 and 360105.10.peg.1963 and 360105.10.peg.217 and 360105.10.peg.88 and 360105.10.peg.459 and 360105.10.peg.589 and 360105.10.peg.1612 and 360105.10.peg.1418 and 360105.10.peg.1958 and 360105.10.peg.1297 and 360105.10.peg.385 and 360105.10.peg.186 and 360105.10.peg.1943 and 360105.10.peg.588 and 360105.10.peg.497 and 360105.10.peg.622 and 360105.10.peg.1368 and 360105.10.peg.1948 and 360105.10.peg.1607 and 360105.10.peg.640 and 360105.10.peg.301 and 360105.10.peg.1961 and 360105.10.peg.1205 and 360105.10.peg.302 and 360105.10.peg.1426 and 360105.10.peg.1285 and 360105.10.peg.73 and 360105.10.peg.72 and 360105.10.peg.458 and 360105.10.peg.1944 and 360105.10.peg.1965 and 360105.10.peg.1337 and 360105.10.peg.738 and 360105.10.peg.1957 and 360105.10.peg.1956 and 360105.10.peg.496 and 360105.10.peg.1419 and 360105.10.peg.659 and 360105.10.peg.1960 and 360105.10.peg.1955 and 360105.10.peg.1951 and 360105.10.peg.1131 and 360105.10.peg.1020 and 360105.10.peg.1321 and 360105.10.peg.1753 and 360105.10.peg.998 and 360105.10.peg.516 and 360105.10.peg.1427 and 360105.10.peg.1953 and 360105.10.peg.768 and 360105.10.peg.1966 and 360105.10.peg.1959 and 360105.10.peg.107 and 360105.10.peg.842 and 360105.10.peg.1942 and 360105.10.peg.1092 and 360105.10.peg.1425 and 360105.10.peg.393 and 360105.10.peg.1967 and 360105.10.peg.1327 and 360105.10.peg.1331 and 360105.10.peg.1940 and 360105.10.peg.1611.
- → RNA transcription in the cytosol. RNA transcription, encoded by 360105.10.peg.836 and (360105.10.peg.824 or 360105.10.peg.102) and 360105.10.peg.1204 and 360105.10.peg.1941 and 360105.10.peg.1328 and (360105.10.peg.2034 or 360105.10.peg.618) and 360105.10.peg.1423 and 360105.10.peg.2044 and 360105.10.peg.1424 and 360105.10.peg.1360.
Boundary reactions, cytosol, leaves the system: 5-deoxyribose; cardiolipin (tetraoctadecanoyl, n-C18:0); cardiolipin (14-methyl-hexadecanoyl, anteiso-C17); cardiolipin (15-methyl-hexadecanoyl, iso-C17); KDO(2)-lipid IV(A) with laurate.
Boundary reactions, cytosol, both ways: 4,5-dihydroxy-2,3-pentanedione; Produced biomass.
Boundary reactions, extracellular space, both ways: acetate; Adenosylcobalamin; L-alanine; L-alanyl-L-aspartate; L-alanyl-L-glutamine; L-alanyl-L-glutamate; L-alanylglycine; L-alanyl-L-histidine; L-alanyl-L-leucine; L-alanyl-L-threonine; L-asparagine; L-aspartate(1-); calcium(2+); Cob(I)alamin; Cob(II)alamin; Cadmium; L-cysteinylglycine; Citrate; Chloride; carbon dioxide; Co2+; Cu2+; L-cysteine; Cytidine; laurate; Dimethyl sulfide; Dimethyl sulfoxide; Fe2+; Fe3+; Formate; Fumarate; glycolaldehyde; L-glutamine; L-glutamate(1-); Glycine; Glycyl-L-asparagine; Glycyl-L-aspartate; Gly-Cys; Glycyl-L-glutamine; Glycyl-L-glutamate; Glycylleucine; Glycyl-L-methionine; Glycylphenylalanine; Glycylproline; Glycyl-L-tyrosine; proton; Water; Hydrogen sulfide; Hexadecanoate (n-C16:0); Hg2+; L-histidine; Hypoxanthine; indole-3-acetate; potassium; (S)-lactate; L-leucine; L-lysinium(1+); (S)-malate(2-); D-Methionine; L-methionine; L-methionyl-L-alanine; L-methionine-R-sulfoxide; L-Methionine Sulfoxide; magnesium; Mn2+; Menaquinone 7; Nitrogen; Nitrous oxide; Sodium; Nicotinate; Ammonium; Nitric oxide; Nitrite; Nitrate; O2; octadecanoate (n-C18:0); Ornithine; Lead; L-phenylalanine; Protoheme; hydrogenphosphate; (R)-Pantothenate; Diphosphate; L-proline; Putrescine; Pyridoxal; pyruvate; sulfate; Spermidine; Succinate; Taurine; Thiamin; L-threonine; trimethylamine; Trimethylamine N-oxide; thiosulfate(2-); tetradecanoate (n-C14:0); L-tyrosine; uracil; Zinc.

Subsystem: Exchange/demand reaction